Fatty acid biosynthesis in an organism or community that the file does not name
Subsystem of Shewanella_sp_A9_bc55_testmultiplegenomes (TheMEMOLab/SalmonMicrobialGenomeAtlas_SMGA), a genome-scale metabolic model of an organism or community that the file does not name. It holds 34 reactions and 23 genes.
The model file names no subsystems; reactions are grouped by the subsystem or pathway that their identifiers have in BiGG, VMH, KEGG or MetaCyc, so a group may be only a fragment of its pathway.

reaction | equation | compartment | EC | gene rule | PMID
Acetyl CoA carbon dioxide ligase ADP forming | ATP + Bicarbonate + Acetyl-CoA => H+ + ADP + Phosphate + Malonyl CoA | cytosol | 6.4.1.2 | Shewanella_sp._A9_bc55__testmultiplegenomes.RAST.CDS.3618 or Shewanella_sp._A9_bc55__testmultiplegenomes.RAST.CDS.3618 | -
Malonyl CoA acyl carrier protein S malonyltransferase | H+ + Malonyl CoA + ACP <=> CoA + Malonyl-[acyl-carrier protein] | cytosol | 2.3.1.39, 2.3.1.85, 2.3.1.86 | (Shewanella_sp._A9_bc55__testmultiplegenomes.RAST.CDS.2577 or Shewanella_sp._A9_bc55__testmultiplegenomes.RAST.CDS.1035) or Shewanella_sp._A9_bc55__testmultiplegenomes.RAST.CDS.1037 | -
Tetradecanoyl acyl carrier protein malonyl acyl carrier protein C acyltransferase decarboxylating | Myristoyl-ACP (n-C14:0ACP) + Malonyl-[acyl-carrier protein] => CO2 + 3 Oxohexadecanoyl acp + ACP | cytosol | 2.3.1.179, 2.3.1.180, 2.3.1.41 | Shewanella_sp._A9_bc55__testmultiplegenomes.RAST.CDS.1095 or Shewanella_sp._A9_bc55__testmultiplegenomes.RAST.CDS.2591 or Shewanella_sp._A9_bc55__testmultiplegenomes.RAST.CDS.1034 or Shewanella_sp._A9_bc55__testmultiplegenomes.RAST.CDS.2588 or Shewanella_sp._A9_bc55__testmultiplegenomes.RAST.CDS.2574 | -
3R 3 Hydroxypalmitoyl acyl carrier protein NADP plus oxidoreductase | NADP+ + 3R 3 Hydroxypalmitoyl acyl carrier protein <=> NADPH + 3 Oxohexadecanoyl acp | cytosol | 1.1.1.100, 2.3.1.85, 2.3.1.86 | Shewanella_sp._A9_bc55__testmultiplegenomes.RAST.CDS.2590 or Shewanella_sp._A9_bc55__testmultiplegenomes.RAST.CDS.1036 | -
acetyl CoA acyl carrier protein S acetyltransferase | Acetyl-CoA + ACP <=> CoA + Acetyl-ACP | cytosol | 2.3.1.179, 2.3.1.180, 2.3.1.38 | Shewanella_sp._A9_bc55__testmultiplegenomes.RAST.CDS.1035 or Shewanella_sp._A9_bc55__testmultiplegenomes.RAST.CDS.2577 | -
Acyl acyl carrier protein malonyl acyl carrier protein C acyltransferase decarboxylating | Malonyl-[acyl-carrier protein] + Acetyl-ACP => CO2 + Acetoacetyl-ACP + ACP | cytosol | 2.3.1.179, 2.3.1.180, 2.3.1.41 | Shewanella_sp._A9_bc55__testmultiplegenomes.RAST.CDS.1095 or Shewanella_sp._A9_bc55__testmultiplegenomes.RAST.CDS.2591 or Shewanella_sp._A9_bc55__testmultiplegenomes.RAST.CDS.1034 or Shewanella_sp._A9_bc55__testmultiplegenomes.RAST.CDS.2588 or Shewanella_sp._A9_bc55__testmultiplegenomes.RAST.CDS.2574 | -
Acyl carrier protein acetyltransferase | H+ + CoA + Palmitoyl-ACP (n-C16:0ACP) <=> Palmitoyl-CoA (n-C16:0CoA) + ACP | cytosol | - | Shewanella_sp._A9_bc55__testmultiplegenomes.RAST.CDS.1037 | -
3R 3 Hydroxybutanoyl acyl carrier protein NADP plus oxidoreductase | NADP+ + 3R 3 Hydroxybutanoyl acyl carrier protein <=> NADPH + Acetoacetyl-ACP | cytosol | 1.1.1.100, 2.3.1.85, 2.3.1.86 | Shewanella_sp._A9_bc55__testmultiplegenomes.RAST.CDS.2590 or Shewanella_sp._A9_bc55__testmultiplegenomes.RAST.CDS.1036 | -
dodecanoyl acyl carrier protein malonyl acyl carrier protein C acyltransferase decarboxylating | Dodecanoyl-ACP (n-C12:0ACP) + Malonyl-[acyl-carrier protein] => CO2 + 3 Oxotetradecanoyl acyl carrier protein + ACP | cytosol | 2.3.1.179, 2.3.1.180, 2.3.1.41 | Shewanella_sp._A9_bc55__testmultiplegenomes.RAST.CDS.1095 or Shewanella_sp._A9_bc55__testmultiplegenomes.RAST.CDS.1034 or Shewanella_sp._A9_bc55__testmultiplegenomes.RAST.CDS.2588 or Shewanella_sp._A9_bc55__testmultiplegenomes.RAST.CDS.2574 | -
3R 3 Hydroxytetradecanoyl acyl carrier protein NADP plus oxidoreductase | NADP+ + (R)-3-Hydroxytetradecanoyl-[acyl-carrier protein] <=> NADPH + 3 Oxotetradecanoyl acyl carrier protein | cytosol | 1.1.1.100, 2.3.1.85, 2.3.1.86 | Shewanella_sp._A9_bc55__testmultiplegenomes.RAST.CDS.1036 | -
butyryl acyl carrier protein malonyl acyl carrier protein C acyltransferase decarboxylating | Butyryl-ACP (n-C4:0ACP) + Malonyl-[acyl-carrier protein] => CO2 + 3 Oxohexanoyl acyl carrier protein + ACP | cytosol | 2.3.1.179, 2.3.1.180, 2.3.1.41 | Shewanella_sp._A9_bc55__testmultiplegenomes.RAST.CDS.1095 or Shewanella_sp._A9_bc55__testmultiplegenomes.RAST.CDS.2591 or Shewanella_sp._A9_bc55__testmultiplegenomes.RAST.CDS.1034 or Shewanella_sp._A9_bc55__testmultiplegenomes.RAST.CDS.2588 or Shewanella_sp._A9_bc55__testmultiplegenomes.RAST.CDS.2574 | -
3R 3 Hydroxyhexanoyl acyl carrier protein NADP plus oxidoreductase | NADP+ + 3 Hydroxyhexanoyl acp <=> NADPH + 3 Oxohexanoyl acyl carrier protein | cytosol | 1.1.1.100, 2.3.1.85, 2.3.1.86 | Shewanella_sp._A9_bc55__testmultiplegenomes.RAST.CDS.2590 or Shewanella_sp._A9_bc55__testmultiplegenomes.RAST.CDS.1036 | -
Decanoyl acyl carrier protein malonyl acyl carrier protein C acyltransferase decarboxylating | Decanoyl-ACP (n-C10:0ACP) + Malonyl-[acyl-carrier protein] => CO2 + 3 Oxododecanoyl acyl carrier protein + ACP | cytosol | 2.3.1.179, 2.3.1.180, 2.3.1.41 | Shewanella_sp._A9_bc55__testmultiplegenomes.RAST.CDS.1095 or Shewanella_sp._A9_bc55__testmultiplegenomes.RAST.CDS.1034 or Shewanella_sp._A9_bc55__testmultiplegenomes.RAST.CDS.2588 or Shewanella_sp._A9_bc55__testmultiplegenomes.RAST.CDS.2574 | -
3R 3 Hydroxydodecanoyl acyl carrier protein NADP plus oxidoreductase | NADP+ + 3 Hydroxydodecanoyl acyl carrier protein <=> NADPH + 3 Oxododecanoyl acyl carrier protein | cytosol | 1.1.1.100, 2.3.1.85, 2.3.1.86 | Shewanella_sp._A9_bc55__testmultiplegenomes.RAST.CDS.1036 | -
hexanoyl acyl carrier protein malonyl acyl carrier protein C acyltransferase decarboxylating | H+ + Hexanoyl-ACP (n-C6:0ACP) + Malonyl-[acyl-carrier protein] => CO2 + 3 Oxooctanoyl acyl carrier protein + ACP | cytosol | 2.3.1.179, 2.3.1.180, 2.3.1.41 | Shewanella_sp._A9_bc55__testmultiplegenomes.RAST.CDS.1095 or Shewanella_sp._A9_bc55__testmultiplegenomes.RAST.CDS.2591 or Shewanella_sp._A9_bc55__testmultiplegenomes.RAST.CDS.1034 or Shewanella_sp._A9_bc55__testmultiplegenomes.RAST.CDS.2588 or Shewanella_sp._A9_bc55__testmultiplegenomes.RAST.CDS.2574 | -
3R 3 Hydroxyoctanoyl acyl carrier protein NADP plus oxidoreductase | NADP+ + 3 Hydroxyoctanoyl acyl carrier protein <=> H+ + NADPH + 3 Oxooctanoyl acyl carrier protein | cytosol | 1.1.1.100, 2.3.1.85, 2.3.1.86 | Shewanella_sp._A9_bc55__testmultiplegenomes.RAST.CDS.2590 or Shewanella_sp._A9_bc55__testmultiplegenomes.RAST.CDS.1036 | -
FabH | Acetyl-CoA + Malonyl-[acyl-carrier protein] => CO2 + CoA + Acetoacetyl-ACP | cytosol | 2.3.1.180 | Shewanella_sp._A9_bc55__testmultiplegenomes.RAST.CDS.907 or Shewanella_sp._A9_bc55__testmultiplegenomes.RAST.CDS.1038 or Shewanella_sp._A9_bc55__testmultiplegenomes.RAST.CDS.3994 | -
Palmitate CoA ligase AMP forming | ATP + CoA + Hexadecanoate (n-C16:0) => H+ + Diphosphate + AMP + Palmitoyl-CoA (n-C16:0CoA) | cytosol | 6.2.1.3 | Shewanella_sp._A9_bc55__testmultiplegenomes.RAST.CDS.2122 or Shewanella_sp._A9_bc55__testmultiplegenomes.RAST.CDS.1473 or Shewanella_sp._A9_bc55__testmultiplegenomes.RAST.CDS.2566 or Shewanella_sp._A9_bc55__testmultiplegenomes.RAST.CDS.287 or Shewanella_sp._A9_bc55__testmultiplegenomes.RAST.CDS.2565 or Shewanella_sp._A9_bc55__testmultiplegenomes.RAST.CDS.2935 | -
3R 3 Hydroxybutanoyl acyl carrier protein hydro lyase | 3R 3 Hydroxybutanoyl acyl carrier protein <=> H2O + But-2-enoyl-[acyl-carrier protein] | cytosol | 4.2.1.58 | Shewanella_sp._A9_bc55__testmultiplegenomes.RAST.CDS.1488 or Shewanella_sp._A9_bc55__testmultiplegenomes.RAST.CDS.435 | -
Butyryl acyl carrier protein malonyl CoA C acyltransferasedecarboxylating oxoacyl and enoyl reducing | 2 H+ + NADH + But-2-enoyl-[acyl-carrier protein] => NAD+ + Butyryl-ACP (n-C4:0ACP) | cytosol | 1.3.1.9, 2.3.1.86 | Shewanella_sp._A9_bc55__testmultiplegenomes.RAST.CDS.1242 | -
3R 3 Hydroxybutanoyl acyl carrier protein hydro lyase | 3 Hydroxyhexanoyl acp <=> H2O + Trans Hex 2 enoyl acp | cytosol | 2.3.1.85, 2.3.1.86, 4.2.1.58 | Shewanella_sp._A9_bc55__testmultiplegenomes.RAST.CDS.1488 or Shewanella_sp._A9_bc55__testmultiplegenomes.RAST.CDS.435 | -
Hexanoyl acyl carrier protein malonyl CoA C acyltransferasedecarboxylating oxoacyl and enoyl reducing | H+ + NADH + Trans Hex 2 enoyl acp => NAD+ + Hexanoyl-ACP (n-C6:0ACP) | cytosol | 1.3.1.9, 2.3.1.86 | Shewanella_sp._A9_bc55__testmultiplegenomes.RAST.CDS.1242 | -
3R 3 Hydroxybutanoyl acyl carrier protein hydro lyase | 3 Hydroxydodecanoyl acyl carrier protein <=> H2O + Trans Dodec 2 enoyl acyl carrier protein | cytosol | 2.3.1.85, 2.3.1.86, 4.2.1.58 | Shewanella_sp._A9_bc55__testmultiplegenomes.RAST.CDS.1488 or Shewanella_sp._A9_bc55__testmultiplegenomes.RAST.CDS.435 | -
Dodecanoyl acyl carrier protein malonyl CoA C acyltransferasedecarboxylating oxoacyl and enoyl reducing | 2 H+ + NADH + Trans Dodec 2 enoyl acyl carrier protein => NAD+ + Dodecanoyl-ACP (n-C12:0ACP) | cytosol | 1.3.1.9, 2.3.1.86 | Shewanella_sp._A9_bc55__testmultiplegenomes.RAST.CDS.1242 | -
3R 3 Hydroxypalmitoyl acyl carrier protein hydro lyase | 3R 3 Hydroxypalmitoyl acyl carrier protein <=> H2O + Trans-Hexadec-2-enoyl-[acyl-carrier protein] | cytosol | 2.3.1.85, 2.3.1.86, 4.2.1.61 | Shewanella_sp._A9_bc55__testmultiplegenomes.RAST.CDS.1488 or Shewanella_sp._A9_bc55__testmultiplegenomes.RAST.CDS.435 | -
Hexadecanoyl acyl carrier protein malonyl CoA C acyltransferasedecarboxylating oxoacyl and enoyl reducing | H+ + NADH + Trans-Hexadec-2-enoyl-[acyl-carrier protein] => NAD+ + Palmitoyl-ACP (n-C16:0ACP) | cytosol | 1.3.1.9, 2.3.1.86 | Shewanella_sp._A9_bc55__testmultiplegenomes.RAST.CDS.1242 | -
3R 3 Hydroxybutanoyl acyl carrier protein hydro lyase | 3R 3 Hydroxydecanoyl acyl carrier protein <=> H2O + H+ + Trans Dec 2 enoyl acyl carrier protein | cytosol | 2.3.1.85, 2.3.1.86, 4.2.1.58 | Shewanella_sp._A9_bc55__testmultiplegenomes.RAST.CDS.435 | -
Decanoyl acyl carrier protein malonyl CoA C acyltransferasedecarboxylating oxoacyl and enoyl reducing | 2 H+ + NADH + Trans Dec 2 enoyl acyl carrier protein => NAD+ + Decanoyl-ACP (n-C10:0ACP) | cytosol | 1.3.1.9, 2.3.1.86 | Shewanella_sp._A9_bc55__testmultiplegenomes.RAST.CDS.1242 | -
decenoyl acyl carrier protein delta2 trans delta3 cis isomerase | Trans Dec 2 enoyl acyl carrier protein <=> cis-3-Decenoyl-[acyl-carrier protein] | cytosol | 5.3.3.14 | Shewanella_sp._A9_bc55__testmultiplegenomes.RAST.CDS.435 or Shewanella_sp._A9_bc55__testmultiplegenomes.RAST.CDS.435 | -
3R 3 Hydroxybutanoyl acyl carrier protein hydro lyase | 3 Hydroxyoctanoyl acyl carrier protein <=> H2O + Trans Oct 2 enoyl acp | cytosol | 2.3.1.85, 2.3.1.86, 4.2.1.58 | Shewanella_sp._A9_bc55__testmultiplegenomes.RAST.CDS.1488 or Shewanella_sp._A9_bc55__testmultiplegenomes.RAST.CDS.435 | -
Octanoyl acyl carrier protein malonyl CoA C acyltransferasedecarboxylating oxoacyl and enoyl reducing | H+ + NADH + Trans Oct 2 enoyl acp => NAD+ + Octanoyl-ACP (n-C8:0ACP) | cytosol | 1.3.1.9, 2.3.1.86 | Shewanella_sp._A9_bc55__testmultiplegenomes.RAST.CDS.1242 | -
3R 3 Hydroxypalmitoyl acyl carrier protein hydro lyase | (R)-3-Hydroxytetradecanoyl-[acyl-carrier protein] <=> H2O + Trans-Tetradec-2-enoyl-[acyl-carrier protein] | cytosol | 2.3.1.85, 2.3.1.86, 4.2.1.59 | Shewanella_sp._A9_bc55__testmultiplegenomes.RAST.CDS.435 | -
Tetradecanoyl acyl carrier protein malonyl CoA C acyltransferasedecarboxylating oxoacyl and enoyl reducing | 2 H+ + NADH + Trans-Tetradec-2-enoyl-[acyl-carrier protein] => NAD+ + Myristoyl-ACP (n-C14:0ACP) | cytosol | 1.3.1.9, 2.3.1.86 | Shewanella_sp._A9_bc55__testmultiplegenomes.RAST.CDS.1242 | -
3R 3 Hydroxydecanoyl acyl carrier protein NADP plus oxidoreductase | NADP+ + 3R 3 Hydroxydecanoyl acyl carrier protein <=> H+ + NADPH + 3 Oxodecanoyl acyl carrier protein | cytosol | 1.1.1.100, 2.3.1.85, 2.3.1.86 | Shewanella_sp._A9_bc55__testmultiplegenomes.RAST.CDS.2590 or Shewanella_sp._A9_bc55__testmultiplegenomes.RAST.CDS.1036 | -

Genes: Shewanella_sp._A9_bc55__testmultiplegenomes.RAST.CDS.3618, Shewanella_sp._A9_bc55__testmultiplegenomes.RAST.CDS.2122, Shewanella_sp._A9_bc55__testmultiplegenomes.RAST.CDS.1473, Shewanella_sp._A9_bc55__testmultiplegenomes.RAST.CDS.2566, Shewanella_sp._A9_bc55__testmultiplegenomes.RAST.CDS.287, Shewanella_sp._A9_bc55__testmultiplegenomes.RAST.CDS.2565, Shewanella_sp._A9_bc55__testmultiplegenomes.RAST.CDS.2935, Shewanella_sp._A9_bc55__testmultiplegenomes.RAST.CDS.1242, Shewanella_sp._A9_bc55__testmultiplegenomes.RAST.CDS.1488, Shewanella_sp._A9_bc55__testmultiplegenomes.RAST.CDS.435, Shewanella_sp._A9_bc55__testmultiplegenomes.RAST.CDS.2590, Shewanella_sp._A9_bc55__testmultiplegenomes.RAST.CDS.1036, Shewanella_sp._A9_bc55__testmultiplegenomes.RAST.CDS.1095, Shewanella_sp._A9_bc55__testmultiplegenomes.RAST.CDS.2591, Shewanella_sp._A9_bc55__testmultiplegenomes.RAST.CDS.1034, Shewanella_sp._A9_bc55__testmultiplegenomes.RAST.CDS.2588, Shewanella_sp._A9_bc55__testmultiplegenomes.RAST.CDS.2574, Shewanella_sp._A9_bc55__testmultiplegenomes.RAST.CDS.1035, Shewanella_sp._A9_bc55__testmultiplegenomes.RAST.CDS.2577, Shewanella_sp._A9_bc55__testmultiplegenomes.RAST.CDS.1037, Shewanella_sp._A9_bc55__testmultiplegenomes.RAST.CDS.907, Shewanella_sp._A9_bc55__testmultiplegenomes.RAST.CDS.1038, Shewanella_sp._A9_bc55__testmultiplegenomes.RAST.CDS.3994